Pseudomonas aeruginosa PAO1 (ModelSEED/ProjectNotebooks): Vitamin B6 metabolism
Organism: Pseudomonas aeruginosa PAO1
13 reactions and 12 genes.
The model file names no subsystems; reactions are grouped by the subsystem or pathway that their identifiers have in BiGG, VMH, KEGG or MetaCyc, so a group may be only a fragment of its pathway.

1. ATP:pyridoxal 5'-phosphotransferase, EC 2.7.1.35
   ATP + PM <-> ADP + Pyridoxamine phosphate  (cytosol)
   Genes: peg_5513

2. Pyridoxamine-5'-phosphate:oxygen oxidoreductase (deaminating), EC 1.4.3.5
   H2O + Pyridoxamine phosphate + O2 -> Pyridoxal phosphate + NH3 + H2O2  (cytosol)
   Genes: peg_4215 or peg_5609 or peg_1050

3. ATP:pyridoxal 5'-phosphotransferase, EC 2.7.1.35
   ATP + Pyridoxal <-> ADP + Pyridoxal phosphate  (cytosol)
   Genes: peg_5513

4. NAD-dependent threonine 4-phosphate dehydrogenase, EC 1.1.1.262
   4-(Phosphonooxy)-threonine + NAD <-> 2-Amino-3-oxo-4-phosphonooxybutyrate + NADH + H+  (cytosol)
   Genes: peg_594 or peg_2212

5. rxn05116
   2-Amino-3-oxo-4-phosphonooxybutyrate + H+ -> 3-Amino-2-oxopropyl phosphate + CO2  (cytosol)
   Genes: none (spontaneous)

6. pyridoxine 5'-phosphate synthase, EC 2.6.99.2
   3-Amino-2-oxopropyl phosphate + 1-deoxy-D-xylulose5-phosphate -> 2 H2O + Pyridoxine phosphate + 2 H+ + Phosphate  (cytosol)
   Genes: peg_774

7. ATP:pyridoxal 5'-phosphotransferase, EC 2.7.1.-, 2.7.1.35
   ATP + Pyridoxol <-> ADP + Pyridoxine phosphate  (cytosol)
   Genes: peg_5513

8. Pyridoxine 5-phosphate:oxygen oxidoreductase (deaminating), EC 1.4.3.5
   Pyridoxine phosphate + O2 -> Pyridoxal phosphate + H2O2  (cytosol)
   Genes: peg_4215 or peg_5609 or peg_1050

9. D-erythrose 4-phosphate:NAD+ oxidoreductase, EC 1.2.1.72
   NAD + H2O + D-Erythrose4-phosphate <-> NADH + 2 H+ + 4-Phosphoerythronate  (cytosol)
   Genes: peg_3195

10. 4-phospho-D-erythronate:NAD+ 2-oxidoreductase, EC 1.1.1.290
   NAD + 4-Phosphoerythronate <-> 2-Oxo-3-hydroxy-4-phosphobutanoate + NADH + H+  (cytosol)
   Genes: peg_1376

11. O-Phospho-4-hydroxy-L-threonine:2-oxoglutarate aminotransferase, EC 2.6.1.52
   4-(Phosphonooxy)-threonine + 2-Oxoglutarate <-> 2-Oxo-3-hydroxy-4-phosphobutanoate + L-Glutamate  (cytosol)
   Genes: peg_3167

12. O-Phospho-4-hydroxy-L-threonine phospho-lyase (adding water), EC 4.2.3.1
   4-(Phosphonooxy)-threonine + H2O -> 4-Hydroxy-L-threonine + H+ + Phosphate  (cytosol)
   Genes: peg_3734

13. Pyridoxine:oxygen oxidoreductase (deaminating), EC 1.1.3.12, 1.4.3.5
   O2 + Pyridoxol -> Pyridoxal + H2O2  (cytosol)
   Genes: peg_3709